One subsystem of Bordetella_SEED_model (cristalzucsd/Achromobacter_xylosoxidans), a genome-scale metabolic model of Achromobacter: 11 reactions and 20 genes.
The model file names no subsystems; reactions are grouped by the subsystem or pathway that their identifiers have in BiGG, VMH, KEGG or MetaCyc, so a group may be only a fragment of its pathway.

reaction | equation | compartment | EC | gene rule | PMID
S malate NAD plus oxidoreductase | NAD + L-Malate <-> H+ + NADH + Oxaloacetate | cytosol_0 | 1.1.1.299, 1.1.1.37 | (fig or 222.273.peg.4000 or fig or 222.273.peg.1480 or fig or 222.273.peg.503) or (fig or 222.273.peg.4000 or fig or 222.273.peg.503 or fig or 222.273.peg.1480) | -
acetyl CoA oxaloacetate C acetyltransferase thioester hydrolysing | H2O + Acetyl-CoA + Oxaloacetate -> H+ + CoA + Citrate | cytosol_0 | 2.3.3.1, 2.3.3.16, 2.3.3.3 | (fig or 222.273.peg.1487 or fig or 222.273.peg.3454) or (fig or 222.273.peg.5592 or fig or 222.273.peg.150) | -
citrate hydro lyase cis aconitate forming | Citrate <-> H2O + cis-Aconitate | cytosol_0 | 4.2.1.3, 4.2.1.4 | fig or 222.273.peg.4738 or ((fig or 222.273.peg.4299 or fig or 222.273.peg.5110) and fig or 222.273.peg.4299) | -
isocitrate hydro lyase cis aconitate forming | Isocitrate <-> H2O + cis-Aconitate | cytosol_0 | 4.2.1.3 | fig or 222.273.peg.4738 or (fig or 222.273.peg.4299 and (fig or 222.273.peg.4299 or fig or 222.273.peg.5110)) | -
Succinate CoA ligase ADP forming | ATP + CoA + Succinate <-> ADP + Phosphate + Succinyl-CoA | cytosol_0 | 6.2.1.5 | fig or 222.273.peg.1710 and fig or 222.273.peg.1711 | -
succinyl CoA enzyme N6 dihydrolipoyllysine S succinyltransferase | Succinyl-CoA + Dihydrolipoamide <-> CoA + S-Succinyldihydrolipoamide | cytosol_0 | 2.3.1.61 | fig or 222.273.peg.1499 | -
R03316 | Lipoamide + 3-Carboxy-1-hydroxypropyl-ThPP <-> TPP + S-Succinyldihydrolipoamide | cytosol_0 | 1.2.4.2 | fig or 222.273.peg.1498 | -
R00621 | H+ + TPP + 2-Oxoglutarate -> CO2 + 3-Carboxy-1-hydroxypropyl-ThPP | cytosol_0 | 1.2.4.2 | fig or 222.273.peg.1498 | -
S malate hydro lyase fumarate forming | L-Malate <-> H2O + Fumarate | cytosol_0 | 4.2.1.2 | (fig or 222.273.peg.967 or fig or 222.273.peg.4266) or fig or 222.273.peg.1007 | -
Isocitrate NADP plus oxidoreductase | NADP + Isocitrate <-> H+ + NADPH + Oxalosuccinate | cytosol_0 | 1.1.1.42 | fig or 222.273.peg.2894 or fig or 222.273.peg.1170 | -
oxalosuccinate carboxy lyase 2 oxoglutarate forming | H+ + Oxalosuccinate -> CO2 + 2-Oxoglutarate | cytosol_0 | 1.1.1.42, 4.1.1.- | fig or 222.273.peg.1170 or fig or 222.273.peg.2894 | -

Subsystem: Citrate cycle (TCA cycle)